One subsystem of KBase model GCF_000964565.1, a genome-scale metabolic model of Yersinia ruckeri: 9 reactions and 6 genes.
The model file names no subsystems; reactions are grouped by the subsystem or pathway that their identifiers have in BiGG, VMH, KEGG or MetaCyc, so a group may be only a fragment of its pathway.

1. D-ribulose 5-phosphate formate-lyase (L-3,4-dihydroxybutan-2-one 4-phosphate-forming), EC 4.1.99.12
   D-Ribulose5-phosphate => Formate + H+ + 3-4-dihydroxy-2-butanone4-phosphate  (cytosol)
   Genes: UGYR_RS07670 and UGYR_RS01580
   KEGG R07281

2. 5-amino-6-(D-ribitylamino)uracil butanedionetransferase, EC 2.5.1.78
   4--1-D-Ribitylamino-5-aminouracil + 3-4-dihydroxy-2-butanone4-phosphate <=> 2 H2O + Phosphate + H+ + 6-7-Dimethyl-8--1-D-ribityllumazine  (cytosol)
   Genes: UGYR_RS14405
   KEGG R04457

3. 6,7-Dimethyl-8-(1-D-ribityl)lumazine:6,7-dimethyl-8-(1-D-ribityl)lumazine 2,3-butanediyltransferase, EC 2.5.1.9
   H+ + 2 6-7-Dimethyl-8--1-D-ribityllumazine => Riboflavin + 4--1-D-Ribitylamino-5-aminouracil  (cytosol)
   Genes: UGYR_RS02285
   KEGG R00066

4. ATP:riboflavin 5'-phosphotransferase, EC 2.7.1.26
   ATP + Riboflavin <=> ADP + FMN + H+  (cytosol)
   Genes: UGYR_RS12920
   KEGG R00549

5. ATP:FMN adenylyltransferase, EC 2.7.7.2
   ATP + FMN => PPi + FAD  (cytosol)
   Genes: UGYR_RS12920
   KEGG R00161

6. GTP 7,8-8,9-dihydrolase (diphosphate-forming), EC 3.5.4.25
   3 H2O + GTP => PPi + Formate + 3 H+ + 2,5-Diamino-6-(5'-phosphoribosylamino)-4-pyrimidineone  (cytosol)
   Genes: UGYR_RS01580
   KEGG R00425

7. 2,5-Diamino-6-hydroxy-4-(5-phosphoribosylamino)-pyrimidine 2-aminohydrolase, EC 3.5.4.26
   H2O + H+ + 2,5-Diamino-6-(5'-phosphoribosylamino)-4-pyrimidineone => NH3 + 5-Amino-6--5-phosphoribosylaminouracil  (cytosol)
   Genes: UGYR_RS14400
   KEGG R03459

8. 5-amino-6-(5-phosphoribitylamino)uracil:NADP+ 1'-oxidoreductase, EC 1.1.1.193
   NADP + 5-Amino-6--5-phosphoribitylaminouracil <=> NADPH + H+ + 5-Amino-6--5-phosphoribosylaminouracil  (cytosol)
   Genes: UGYR_RS14400
   KEGG R03458

9. pyrimidine phosphatase, EC 3.1.3.-, 3.1.3.104
   H2O + 5-Amino-6--5-phosphoribitylaminouracil => Phosphate + 4--1-D-Ribitylamino-5-aminouracil  (cytosol)
   KEGG R07280

Genes: UGYR_RS07670, UGYR_RS01580, UGYR_RS12920, UGYR_RS14405, UGYR_RS02285, UGYR_RS14400

Subsystem: Riboflavin metabolism